Pentose phosphate pathway in Saccharomyces cerevisiae S288C
Subsystem of Results_151006_Aerobic_0.25_iMM904_NADcorrected_1127_FTHFLm_Rintala_Aerobic_g_m_n_c (tlawrence3/Tasmanian-Devil), a genome-scale metabolic model of Saccharomyces cerevisiae S288C. It holds 12 reactions and 17 genes.
The model file names no subsystems; reactions are grouped by the subsystem or pathway that their identifiers have in BiGG, VMH, KEGG or MetaCyc, so a group may be only a fragment of its pathway.

1. R_G6PDH2
   D Glucose 6 phosphate -> 6 phospho D glucono 1 5 lactone  (cytosol)
   Genes: ZWF1 [YNL241C]

2. 6-phosphogluconolactonase (R_PGL), EC 3.1.1.31
   6 phospho D glucono 1 5 lactone -> 6 Phospho D gluconate  (cytosol)
   Genes: SOL1 [YNR034W] or SOL3 [YHR163W] or SOL4 [YGR248W] or SOL2 [YCR073W-A]

3. Phosphogluconate dehydrogenase (R_GND), EC 1.1.1.351, 1.1.1.44
   6 Phospho D gluconate -> CO2 + D Ribulose 5 phosphate  (cytosol)
   Genes: GND2 [YGR256W] or GND1 [YHR183W]

4. Ribulose 5-phosphate 3-epimerase (R_RPE), EC 5.1.3.1
   D Ribulose 5 phosphate <-> D Xylulose 5 phosphate  (cytosol)
   Genes: RPE1 [YJL121C]

5. Transketolase (R_TKT1), EC 2.2.1.1
   alpha D Ribose 5 phosphate + D Xylulose 5 phosphate <-> Glyceraldehyde 3 phosphate + Sedoheptulose 7 phosphate  (cytosol)
   Genes: TKL2 [YBR117C] or TKL1 [YPR074C]

6. Transaldolase (R_TALA), EC 2.2.1.2
   Glyceraldehyde 3 phosphate + Sedoheptulose 7 phosphate <-> D Erythrose 4 phosphate + D Fructose 6 phosphate  (cytosol)
   Genes: TAL1 [YLR354C] or NQM1 [YGR043C]

7. Sedoheptulose 1,7-bisphosphate D-glyceraldehyde-3-phosphate-lyase (R_FBA3), EC 4.1.2, 4.1.2.13
   Sedoheptulose 1 7 bisphosphate <-> Dihydroxyacetone_phosphate + D Erythrose 4 phosphate  (cytosol)
   Genes: FBA1 [YKL060C]

8. Transketolase (R_TKT2), EC 2.2.1.1
   D Erythrose 4 phosphate + D Xylulose 5 phosphate <-> D Fructose 6 phosphate + Glyceraldehyde 3 phosphate  (cytosol)
   Genes: TKL1 [YPR074C] or TKL2 [YBR117C]

9. Phosphofructokinase (s7p) (R_PFK_3), EC 2.7.1, 2.7.1.11
   Sedoheptulose 7 phosphate -> Sedoheptulose 1 7 bisphosphate  (cytosol)
   Genes: PFK1 [YGR240C] and PFK2 [YMR205C]

10. Ribose-5-phosphate isomerase (R_RPI), EC 5.3.1.6
   alpha D Ribose 5 phosphate <-> D Ribulose 5 phosphate  (cytosol)
   Genes: RKI1 [YOR095C]

11. Glucose 6 phosphate dehydrogenase  endoplasmic reticulum (R_G6PDH2er), EC 1.1.1.363, 1.1.1.49
   D Glucose 6 phosphate -> 6 phospho D glucono 1 5 lactone  (endoplasmic reticulum)

12. Glucose 6 phosphate isomerase (R_G6PI), EC 5.1.3.15, 5.3.1.9
   D Glucose 6 phosphate <-> beta D glucose 6 phosphate  (cytosol)
   Genes: PGI1 [YBR196C]

Genes: FBA1, ZWF1, PGI1, GND2, GND1, PFK1, PFK2, SOL1, SOL3, SOL4, SOL2, RPE1, RKI1, TAL1, NQM1, TKL2, TKL1